AGORA2 Staphylococcus aureus A9299: Naphthalene degradation
Organism: Staphylococcus aureus A9299
3 reactions and 1 gene.

1. salicylate,NADH:oxygen oxidoreductase (HSNOOX), EC 1.14.13.1
   4-Hydroxymethylsalicylate + 2 H+ + NADH + O2 -> 4-Hydroxymethylcatechol + CO2 + H2O + NAD+  (cytosol)
   Genes: SAKG_RS17110

2. salicylate,NADH:oxygen oxidoreductase (MCREAOOX), EC 1.14.13.1
   2 H+ + m-Cresotic acid + NADH + O2 -> 4-Methylcatechol + CO2 + H2O + NAD+  (cytosol)
   Genes: SAKG_RS17110

3. salicylate,NADH:oxygen oxidoreductase (SNOOX), EC 1.14.13.1
   3-Methylsalicylate + 2 H+ + NADH + O2 -> 3-Methylcatechol + CO2 + H2O + NAD+  (cytosol)
   Genes: SAKG_RS17110